One subsystem of 382_genome (pavan-kumar-s/community_modelling), a genome-scale metabolic model of an organism or community that the file does not name: 19 reactions and 15 genes.

1. ATP:NAD+ 2'-phosphotransferase, EC 2.7.1.23
   ATP + NAD => H+ + ADP + NADP  (cytosol)
   Genes: NODE_1_1265483_1266358

2. ATP:NADH 2'-phosphotransferase, EC 2.7.1.86, 2.7.1.96
   ATP + NADH => H+ + ADP + NADPH  (cytosol)
   Genes: NODE_1_1265480_1266349

3. Isocitrate:NADP+ oxidoreductase (decarboxylating), EC 1.1.1.42
   NADP + Isocitrate => CO2 + 2-Oxoglutarate + NADPH  (cytosol)
   Genes: NODE_2_303293_304531

4. Acetaldehyde:NADP+ oxidoreductase, EC 1.2.1.4
   H2O + NADP + Acetaldehyde => 2 H+ + NADPH + Acetate  (cytosol)
   Genes: NODE_1_2304621_2303086 or NODE_1_3634426_3632957 or NODE_1_39930_41360 or NODE_1_1273566_1275023 or NODE_1_16414_17850 or NODE_1_124118_122715

5. D-glucose-6-phosphate:NADP+ 1-oxidoreductase, EC 1.1.1.49
   NADP + D-glucose-6-phosphate <=> H+ + NADPH + 6-phospho-D-glucono-1-5-lactone  (cytosol)
   Genes: NODE_1_416621_415185

6. beta-D-Glucose-6-phosphate:NADP+ 1-oxoreductase, EC 1.1.1.49
   NADP + beta-D-Glucose 6-phosphate <=> H+ + NADPH + 6-phospho-D-glucono-1-5-lactone  (cytosol)
   Genes: NODE_1_416621_415185

7. D-glucose-6-phosphate:NADP+ 1-oxidoreductase, EC 1.1.1.49
   NADP + 6-O-phosphonato-alpha-D-glucopyranose <=> H+ + NADPH + 6-phospho-D-glucono-1-5-lactone  (cytosol)
   Genes: NODE_1_416621_415185

8. Isocitrate:NADP+ oxidoreductase (decarboxylating), EC 1.1.1.42
   NADP + Isocitrate <=> H+ + NADPH + Oxalosuccinate  (cytosol)
   Genes: NODE_2_303293_304531

9. oxalosuccinate carboxy-lyase (2-oxoglutarate-forming), EC 1.1.1.42
   H+ + Oxalosuccinate => CO2 + 2-Oxoglutarate  (cytosol)
   Genes: NODE_2_303293_304531

10. Isocitrate:NADP+ oxidoreductase, EC 1.1.1.42
   NADP + D-threo-Isocitric acid <=> H+ + NADPH + Oxalosuccinate  (cytosol)
   Genes: NODE_2_303293_304531

11. Isocitrate:NADP+ oxidoreductase, EC 1.1.1.42
   NADP + D-erythro-Isocitric acid <=> H+ + NADPH + Oxalosuccinate  (cytosol)
   Genes: NODE_2_303293_304531

12. 6-Oxohexanoate:NADP oxidoreductase, EC 1.2.1.4
   H2O + NADP + 6-Oxohexanoate <=> 2 H+ + NADPH + Adipate  (cytosol)
   Genes: NODE_1_2304621_2303086 or NODE_1_3634399_3632939 or NODE_1_39942_41363 or NODE_1_124088_122718 or NODE_1_16420_17856 or NODE_1_1273578_1275023

13. NAD kinase (GTP), EC 2.7.1.23
   NAD + GTP => H+ + NADP + GDP  (cytosol)
   Genes: NODE_1_1265483_1266358

14. NAD kinase (dATP), EC 2.7.1.23
   NAD + dATP => H+ + NADP + dADP  (cytosol)
   Genes: NODE_1_1265483_1266358

15. NAD kinase (dGTP), EC 2.7.1.23
   NAD + dGTP => H+ + NADP + dGDP  (cytosol)
   Genes: NODE_1_1265483_1266358

16. NAD kinase (dCTP), EC 2.7.1.23
   NAD + dCTP => H+ + NADP + dCDP  (cytosol)
   Genes: NODE_1_1265483_1266358

17. NAD kinase (dTTP), EC 2.7.1.23
   NAD + TTP => H+ + NADP + dTDP  (cytosol)
   Genes: NODE_1_1265483_1266358

18. Isocitrate:NADP+ oxidoreductase (decarboxylating), EC 1.1.1.42
   NADP + D-threo-Isocitric acid => CO2 + 2-Oxoglutarate + NADPH  (cytosol)
   Genes: NODE_2_303293_304531

19. Isocitrate:NADP+ oxidoreductase (decarboxylating), EC 1.1.1.42
   NADP + D-erythro-Isocitric acid => CO2 + 2-Oxoglutarate + NADPH  (cytosol)
   Genes: NODE_2_303293_304531

Subsystem: NAD/NADP-NADH/NADPH cytosolic interconversion (yeast)